Lipids in an organism or community that the file does not name
Subsystem of SRR9205791.asm1 (Gibbons-Lab/2021_microbiome_course_data), a genome-scale metabolic model of an organism or community that the file does not name. It holds 4 reactions and 6 genes.
The model file names no subsystems; reactions are grouped by the subsystem or pathway that their identifiers have in BiGG, VMH, KEGG or MetaCyc, so a group may be only a fragment of its pathway.

1. Acyl CoA dehydrogenase  decanoyl CoA (ACOAD4_1), EC 1.3.99.3
   Decanoyl CoA + NAD+ <=> Trans-Dec-2-enoyl-CoA + H+ + NADH  (cytosol)
   Genes: k141_45_56

2. Acyl CoA dehydrogenase  dodecanoyl CoA (ACOAD5_1)
   Dodecanoyl CoA n C120CoA + NAD+ <=> H+ + NADH + Trans Dodec 2 enoyl CoA  (cytosol)
   Genes: k141_45_56

3. Acyl-CoA dehydrogenase (hexadecanoyl-CoA) (ACOAD7)
   NAD+ + Palmitoyl-CoA (n-C16:0CoA) <=> H+ + Trans-Hexadec-2-enoyl-CoA + NADH  (cytosol)
   Genes: k141_45_56

4. B-ketoacyl synthetase (n-C14:0) (KAS2), EC 2.3.1.41
   Acetyl-CoA + 17 H+ + 6 Malonyl CoA + 12 NADPH => 6 CO2 + 7 CoA + 5 H2O + 12 NADP+ + Tetradecanoate (n-C14:0)  (cytosol)
   Genes: (k141_115_24 and k141_117_32 and k141_51_3 and k141_95_57) or (k141_115_24 and k141_117_32 and k141_27_70 and k141_51_3 and k141_95_57)